. (ModelSEED/MicrobiomeNotebooks): Transport
Organism: Clostridiales bacterium
130 reactions and 203 genes.
The model file names no subsystems; reactions are grouped by the subsystem or pathway that their identifiers have in BiGG, VMH, KEGG or MetaCyc, so a group may be only a fragment of its pathway.

reaction | equation | compartment | EC | gene rule | PMID
Transport of dicarboxylates, extracellular | H+ [extracellular] + Fumarate [extracellular] ⇌ H+ [cytosol] + Fumarate [cytosol] | several | 2.A.56.-.- | HJBCNJ_16495 or HJBCNJ_20940 | -
Transport of succinate, extracellular | Succinate [extracellular] + H+ [extracellular] ⇌ Succinate [cytosol] + H+ [cytosol] | several | 2.A.56.-.- | HJBCNJ_16495 or HJBCNJ_20940 | -
L-methionine R-oxide transport via ABC system | H2O [cytosol] + ATP [cytosol] + L-methionine R-oxide [extracellular] → ADP [cytosol] + Phosphate [cytosol] + H+ [cytosol] + L-methionine R-oxide [cytosol] | several | - | (HJBCNJ_15035 or HJBCNJ_21800) and (HJBCNJ_15010 or HJBCNJ_21805) | -
Lead (Pb+2) ABC transporter | H2O [cytosol] + ATP [cytosol] + Pb [cytosol] → ADP [cytosol] + Phosphate [cytosol] + H+ [cytosol] + Pb [extracellular] | several | - | HJBCNJ_00670 or HJBCNJ_01915 or HJBCNJ_07620 or HJBCNJ_14490 or HJBCNJ_14995 or HJBCNJ_16600 or HJBCNJ_17645 or HJBCNJ_18375 or HJBCNJ_21880 | -
oligopeptide-transporting ATPase | H2O [cytosol] + ATP [cytosol] + L-alanylglycine [extracellular] → ADP [cytosol] + Phosphate [cytosol] + H+ [cytosol] + L-alanylglycine [cytosol] | several | 3.6.3.23, 3.A.1.5.- | (HJBCNJ_08170 or HJBCNJ_08175 or HJBCNJ_08270 or HJBCNJ_08280 or HJBCNJ_08285 or HJBCNJ_18945) and (HJBCNJ_04755 or HJBCNJ_08015 or HJBCNJ_09730 or HJBCNJ_09735 or HJBCNJ_09740) and (HJBCNJ_04660 or HJBCNJ_05630 or HJBCNJ_07825 or HJBCNJ_08250 or HJBCNJ_16610) and HJBCNJ_08160 | -
Dipeptide transport via ABC system (ala-thr) | H2O [cytosol] + ATP [cytosol] + ala-L-Thr-L [extracellular] → ADP [cytosol] + Phosphate [cytosol] + H+ [cytosol] + ala-L-Thr-L [cytosol] | several | 3.A.1.5.- | (HJBCNJ_08170 or HJBCNJ_08175 or HJBCNJ_08270 or HJBCNJ_08280 or HJBCNJ_08285 or HJBCNJ_18945) and (HJBCNJ_04755 or HJBCNJ_08015 or HJBCNJ_09730 or HJBCNJ_09735 or HJBCNJ_09740) and (HJBCNJ_04660 or HJBCNJ_05630 or HJBCNJ_07825 or HJBCNJ_08250 or HJBCNJ_16610) and HJBCNJ_08160 | -
phosphate ABC transporter permease protein | PPi [cytosol] + H+ [cytosol] → PPi [extracellular] + H+ [extracellular] | several | - | HJBCNJ_10900 | -
Dipeptide transport via ABC system (ala-glu) | H2O [cytosol] + ATP [cytosol] + ala-L-glu-L [extracellular] → ADP [cytosol] + Phosphate [cytosol] + H+ [cytosol] + ala-L-glu-L [cytosol] | several | 3.A.1.5.- | (HJBCNJ_08170 or HJBCNJ_08175 or HJBCNJ_08270 or HJBCNJ_08280 or HJBCNJ_08285 or HJBCNJ_18945) and (HJBCNJ_04755 or HJBCNJ_08015 or HJBCNJ_09730 or HJBCNJ_09735 or HJBCNJ_09740) and (HJBCNJ_04660 or HJBCNJ_05630 or HJBCNJ_07825 or HJBCNJ_08250 or HJBCNJ_16610) and HJBCNJ_08160 | -
Cadmium-translocating P-type ATPase | H2O [cytosol] + ATP [cytosol] + Cd2+ [cytosol] → ADP [cytosol] + Phosphate [cytosol] + H+ [cytosol] + Cd2+ [extracellular] | several | 3.6.3.3, 3.6.3.46, 3.A.3.-.- | HJBCNJ_00670 or HJBCNJ_01915 or HJBCNJ_07620 or HJBCNJ_14490 or HJBCNJ_14995 or HJBCNJ_16600 or HJBCNJ_17645 or HJBCNJ_18375 or HJBCNJ_21880 | -
ATP phosphohydrolase (glycerol-3-phosphate-importing) | H2O [cytosol] + ATP [cytosol] + Glycerol-3-phosphate [extracellular] → ADP [cytosol] + Phosphate [cytosol] + H+ [cytosol] + Glycerol-3-phosphate [cytosol] | several | 3.6.3.20, 7.6.2.j | HJBCNJ_14655 and HJBCNJ_14645 | -
glycerol-3-phosphate transport in via proton symport | H+ [extracellular] + Glycerol-3-phosphate [extracellular] ⇌ H+ [cytosol] + Glycerol-3-phosphate [cytosol] | several | - | HJBCNJ_15525 | -
Na+/glutamate symport | L-Glutamate [extracellular] + Na+ [extracellular] ⇌ L-Glutamate [cytosol] + Na+ [cytosol] | several | - | HJBCNJ_16625 or HJBCNJ_16650 or HJBCNJ_19325 | -
GLUt2 | L-Glutamate [extracellular] + H+ [extracellular] ⇌ L-Glutamate [cytosol] + H+ [cytosol] | several | - | HJBCNJ_19325 | -
nonpolar-amino-acid-transporting ATPase | H2O [cytosol] + ATP [cytosol] + L-Leucine [extracellular] → ADP [cytosol] + Phosphate [cytosol] + H+ [cytosol] + L-Leucine [cytosol] | several | 3.6.3.22 | HJBCNJ_14180 and HJBCNJ_14185 and HJBCNJ_14175 and HJBCNJ_14170 and HJBCNJ_14165 | -
Branched chain amino acid:H+ symporter (Leucine) | H+ [extracellular] + L-Leucine [extracellular] ⇌ H+ [cytosol] + L-Leucine [cytosol] | several | - | HJBCNJ_14095 or HJBCNJ_14100 | -
chromate transport out via proton antiport | H+ [extracellular] + chromate [cytosol] ⇌ H+ [cytosol] + chromate [extracellular] | several | 2.A.51.-.- | HJBCNJ_03650 | -
oligopeptide-transporting ATPase | H2O [cytosol] + ATP [cytosol] + Cys-Gly [extracellular] → ADP [cytosol] + Phosphate [cytosol] + H+ [cytosol] + Cys-Gly [cytosol] | several | 3.6.3.23, 3.A.1.5.- | HJBCNJ_07995 and (HJBCNJ_04755 or HJBCNJ_08015 or HJBCNJ_09730 or HJBCNJ_09735 or HJBCNJ_09740) and (HJBCNJ_00535 or HJBCNJ_05640 or HJBCNJ_08005 or HJBCNJ_16585) and (HJBCNJ_08170 or HJBCNJ_08175 or HJBCNJ_08270 or HJBCNJ_08280 or HJBCNJ_08285 or HJBCNJ_18945) and (HJBCNJ_04660 or HJBCNJ_05630 or HJBCNJ_07825 or HJBCNJ_08250 or HJBCNJ_16610) and HJBCNJ_08160 and (HJBCNJ_07835 or HJBCNJ_08010) and HJBCNJ_05645 and (HJBCNJ_00985 or HJBCNJ_07830) | -
transport of (r)-3-hydroxybutanoate [extraorganism-cytosol](passive) | (R)-3-Hydroxybutanoate [extracellular] ⇌ (R)-3-Hydroxybutanoate [cytosol] | several | - | HJBCNJ_04625 or HJBCNJ_08345 or HJBCNJ_14525 or HJBCNJ_16110 or HJBCNJ_16140 or HJBCNJ_16825 | -
nickel transport via ABC system | H2O [cytosol] + ATP [cytosol] + Ni2+ [extracellular] → ADP [cytosol] + Phosphate [cytosol] + H+ [cytosol] + Ni2+ [cytosol] | several | 3.6.3.24, 7.2.2.i | HJBCNJ_17960 and (HJBCNJ_04765 or HJBCNJ_08260 or HJBCNJ_18950) and (HJBCNJ_04760 or HJBCNJ_08265) and HJBCNJ_17950 and HJBCNJ_17955 and HJBCNJ_17965 and HJBCNJ_17970 | -
hexanesulfonate transport via ABC system | H2O [cytosol] + ATP [cytosol] + hexanesulfonate [extracellular] → ADP [cytosol] + Phosphate [cytosol] + H+ [cytosol] + hexanesulfonate [cytosol] | several | - | HJBCNJ_13860 and HJBCNJ_14275 | -
potassium irreversible transport via proton symporter | H+ [extracellular] + K+ [extracellular] ⇌ H+ [cytosol] + K+ [cytosol] | several | 2.A.37.-.- | HJBCNJ_21900 or HJBCNJ_21895 | -
oligopeptide-transporting ATPase | H2O [cytosol] + ATP [cytosol] + Gly-Met [extracellular] → ADP [cytosol] + Phosphate [cytosol] + H+ [cytosol] + Gly-Met [cytosol] | several | 3.6.3.23, 3.A.1.5.- | (HJBCNJ_08170 or HJBCNJ_08175 or HJBCNJ_08270 or HJBCNJ_08280 or HJBCNJ_08285 or HJBCNJ_18945) and (HJBCNJ_04755 or HJBCNJ_08015 or HJBCNJ_09730 or HJBCNJ_09735 or HJBCNJ_09740) and (HJBCNJ_04660 or HJBCNJ_05630 or HJBCNJ_07825 or HJBCNJ_08250 or HJBCNJ_16610) and HJBCNJ_08160 | -
phosphate-transporting ATPase | H2O [cytosol] + ATP [cytosol] + Phosphate [extracellular] → ADP [cytosol] + 2 Phosphate [cytosol] + H+ [cytosol] | several | 3.6.3.27, 3.A.1.7.-, 7.3.2.1 | (HJBCNJ_17245 and HJBCNJ_17235 and HJBCNJ_17250 and HJBCNJ_17240) or HJBCNJ_00990 or HJBCNJ_02960 or HJBCNJ_05480 or HJBCNJ_05635 or HJBCNJ_07305 or HJBCNJ_07995 or HJBCNJ_08250 or HJBCNJ_09480 or HJBCNJ_11060 or HJBCNJ_12230 or HJBCNJ_13840 or HJBCNJ_14185 or HJBCNJ_14290 or HJBCNJ_14430 or HJBCNJ_14660 or HJBCNJ_17515 or HJBCNJ_17600 or HJBCNJ_17630 or HJBCNJ_17860 or HJBCNJ_17865 or HJBCNJ_18050 or HJBCNJ_18795 or HJBCNJ_20290 | -
nonpolar-amino-acid-transporting ATPase | H2O [cytosol] + ATP [cytosol] + L-Methionine [extracellular] → ADP [cytosol] + Phosphate [cytosol] + L-Methionine [cytosol] + H+ [cytosol] | several | 3.6.3.22 | (HJBCNJ_15035 or HJBCNJ_21800) and (HJBCNJ_15010 or HJBCNJ_21805) and (HJBCNJ_15015 or HJBCNJ_21810) | -
Transport of citrate, extracellular | H+ [extracellular] + Citrate [extracellular] ⇌ H+ [cytosol] + Citrate [cytosol] | several | 2.A.1.6.- | HJBCNJ_08345 or HJBCNJ_09110 or HJBCNJ_14525 or HJBCNJ_16140 or HJBCNJ_09110 | -
zinc transport via ABC system | H2O [cytosol] + ATP [cytosol] + Zn2+ [extracellular] → ADP [cytosol] + Phosphate [cytosol] + Zn2+ [cytosol] + H+ [cytosol] | several | 3.A.1.15.-, 7.2.2.s | HJBCNJ_08105 and HJBCNJ_08095 | -
Zn2+:proton symport | Zn2+ [extracellular] + H+ [extracellular] ⇌ Zn2+ [cytosol] + H+ [cytosol] | several | - | (HJBCNJ_01345 or HJBCNJ_01350 or HJBCNJ_14580 or HJBCNJ_18040) and (HJBCNJ_01350 or HJBCNJ_14580 or HJBCNJ_18040) | -
oligopeptide-transporting ATPase | H2O [cytosol] + ATP [cytosol] + ala-L-asp-L [extracellular] → ADP [cytosol] + Phosphate [cytosol] + H+ [cytosol] + ala-L-asp-L [cytosol] | several | 3.6.3.23, 3.A.1.5.- | (HJBCNJ_08170 or HJBCNJ_08175 or HJBCNJ_08270 or HJBCNJ_08280 or HJBCNJ_08285 or HJBCNJ_18945) and (HJBCNJ_04755 or HJBCNJ_08015 or HJBCNJ_09730 or HJBCNJ_09735 or HJBCNJ_09740) and (HJBCNJ_04660 or HJBCNJ_05630 or HJBCNJ_07825 or HJBCNJ_08250 or HJBCNJ_16610) and HJBCNJ_08160 | -
Branched chain amino acid:H+ symporter (Isoleucine) | H+ [extracellular] + L-Isoleucine [extracellular] ⇌ H+ [cytosol] + L-Isoleucine [cytosol] | several | - | HJBCNJ_14095 or HJBCNJ_14100 | -
ethanesulfonate transport via ABC system | H2O [cytosol] + ATP [cytosol] + ethanesulfonate [extracellular] → ADP [cytosol] + Phosphate [cytosol] + H+ [cytosol] + ethanesulfonate [cytosol] | several | - | HJBCNJ_13860 and HJBCNJ_14275 | -
ATP phosphohydrolase (taurine-importing) | H2O [cytosol] + ATP [cytosol] + Taurine [extracellular] → ADP [cytosol] + Phosphate [cytosol] + H+ [cytosol] + Taurine [cytosol] | several | 3.6.3.36, 3.A.1.17.- | HJBCNJ_14275 and HJBCNJ_13860 | -
Gly-Phe ABC transporters | H2O [cytosol] + ATP [cytosol] + Gly-Phe [extracellular] → ADP [cytosol] + Phosphate [cytosol] + H+ [cytosol] + Gly-Phe [cytosol] | several | 3.A.1.5.- | (HJBCNJ_08170 or HJBCNJ_08175 or HJBCNJ_08270 or HJBCNJ_08280 or HJBCNJ_08285 or HJBCNJ_18945) and (HJBCNJ_04755 or HJBCNJ_08015 or HJBCNJ_09730 or HJBCNJ_09735 or HJBCNJ_09740) and (HJBCNJ_04660 or HJBCNJ_05630 or HJBCNJ_07825 or HJBCNJ_08250 or HJBCNJ_16610) and HJBCNJ_08160 | -
spermidine transport via ABC system | H2O [cytosol] + ATP [cytosol] + Spermidine [extracellular] → ADP [cytosol] + Phosphate [cytosol] + H+ [cytosol] + Spermidine [cytosol] | several | 3.6.3.31 | HJBCNJ_22160 and HJBCNJ_22170 and HJBCNJ_22155 and HJBCNJ_22165 and HJBCNJ_22155 | -
ferrichrome transport via ABC system | H2O [cytosol] + ATP [cytosol] + Ferrichrome [extracellular] → ADP [cytosol] + Phosphate [cytosol] + H+ [cytosol] + Ferrichrome [cytosol] | several | - | (HJBCNJ_12615 or HJBCNJ_21205) and HJBCNJ_12625 and (HJBCNJ_12610 or HJBCNJ_21200) | -
D-methionine transport via ABC system | H2O [cytosol] + ATP [cytosol] + D-Methionine [extracellular] → ADP [cytosol] + Phosphate [cytosol] + H+ [cytosol] + D-Methionine [cytosol] | several | 7.4.2.j | (HJBCNJ_15035 or HJBCNJ_21800) and (HJBCNJ_15010 or HJBCNJ_21805) | -
Aspartate-H+ symport | L-Aspartate [extracellular] + H+ [extracellular] ⇌ L-Aspartate [cytosol] + H+ [cytosol] | several | - | HJBCNJ_19325 | -
L-alanine transport in via proton symport | L-Alanine [extracellular] + H+ [extracellular] ⇌ L-Alanine [cytosol] + H+ [cytosol] | several | - | HJBCNJ_03040 or HJBCNJ_20965 | -
Alanine-Sodium symporter | L-Alanine [extracellular] + Na+ [extracellular] ⇌ L-Alanine [cytosol] + Na+ [cytosol] | several | - | HJBCNJ_03040 or HJBCNJ_20965 | -
Gly-Cys ABC transporters | H2O [cytosol] + ATP [cytosol] + Gly-Cys [extracellular] → ADP [cytosol] + Phosphate [cytosol] + H+ [cytosol] + Gly-Cys [cytosol] | several | 3.A.1.5.- | (HJBCNJ_07395 or HJBCNJ_08155 or HJBCNJ_18860) and (HJBCNJ_04755 or HJBCNJ_08015 or HJBCNJ_09730 or HJBCNJ_09735 or HJBCNJ_09740) and (HJBCNJ_07390 or HJBCNJ_08150 or HJBCNJ_16615 or HJBCNJ_18855) and (HJBCNJ_08170 or HJBCNJ_08175 or HJBCNJ_08270 or HJBCNJ_08280 or HJBCNJ_08285 or HJBCNJ_18945) and (HJBCNJ_04660 or HJBCNJ_05630 or HJBCNJ_07825 or HJBCNJ_08250 or HJBCNJ_16610) and HJBCNJ_08160 | -
putrescine transport via ABC system | H2O [cytosol] + ATP [cytosol] + Putrescine [extracellular] → ADP [cytosol] + Phosphate [cytosol] + H+ [cytosol] + Putrescine [cytosol] | several | 3.6.3.31 | HJBCNJ_22160 and HJBCNJ_22170 and HJBCNJ_22155 and HJBCNJ_22165 and HJBCNJ_22155 | -
Xanthine ion-coupled transport | H+ [extracellular] + XAN [extracellular] ⇌ H+ [cytosol] + XAN [cytosol] | several | 2.A.40.-.- | HJBCNJ_17125 | -
NADH dehydrogenase (ubiquinone-8 & 3.5 protons) | NADH [cytosol] + 4.5 H+ [cytosol] + Ubiquinone-8 [cytosol] → NAD [cytosol] + 3.5 H+ [extracellular] + Ubiquinol-8 [cytosol] | several | 1.6.5.3 | HJBCNJ_13235 | -
oligopeptide-transporting ATPase | H2O [cytosol] + ATP [cytosol] + Gly-Gln [extracellular] → ADP [cytosol] + Phosphate [cytosol] + H+ [cytosol] + Gly-Gln [cytosol] | several | 3.6.3.23, 3.A.1.5.- | (HJBCNJ_08170 or HJBCNJ_08175 or HJBCNJ_08270 or HJBCNJ_08280 or HJBCNJ_08285 or HJBCNJ_18945) and (HJBCNJ_04755 or HJBCNJ_08015 or HJBCNJ_09730 or HJBCNJ_09735 or HJBCNJ_09740) and (HJBCNJ_04660 or HJBCNJ_05630 or HJBCNJ_07825 or HJBCNJ_08250 or HJBCNJ_16610) and HJBCNJ_08160 | -
allantoin transport in via proton symport | H+ [extracellular] + Allantoin [extracellular] ⇌ H+ [cytosol] + Allantoin [cytosol] | several | - | HJBCNJ_03410 or HJBCNJ_03415 | -
riboflavin transport in via proton symport | H+ [extracellular] + Riboflavin [extracellular] ⇌ H+ [cytosol] + Riboflavin [cytosol] | several | - | HJBCNJ_07680 or HJBCNJ_11095 | -
ATP phosphohydrolase (disaccharide-importing) | H2O [cytosol] + ATP [cytosol] + Amylotriose [extracellular] → ADP [cytosol] + Phosphate [cytosol] + H+ [cytosol] + Amylotriose [cytosol] | several | 3.6.3.18 | HJBCNJ_14660 | -
ATP phosphohydrolase (vitamin B12-importing) | H2O [cytosol] + ATP [cytosol] + Vitamin B12r [extracellular] → ADP [cytosol] + Phosphate [cytosol] + H+ [cytosol] + Vitamin B12r [cytosol] | several | 3.6.3.33 | (HJBCNJ_05700 or HJBCNJ_08065) and HJBCNJ_08930 | -
D-alanine transport via proton symport | H+ [extracellular] + D-Alanine [extracellular] ⇌ H+ [cytosol] + D-Alanine [cytosol] | several | 2.A.3.1.- | HJBCNJ_03040 or HJBCNJ_20965 | -
cytosine transport in via proton symport | H+ [extracellular] + Cytosine [extracellular] ⇌ H+ [cytosol] + Cytosine [cytosol] | several | - | HJBCNJ_03410 or HJBCNJ_03415 | -
Thiamine transporter | H+ [extracellular] + Thiamin [extracellular] ⇌ H+ [cytosol] + Thiamin [cytosol] | several | - | HJBCNJ_03410 or HJBCNJ_03415 | -
monosaccharide-transporting ATPase | H2O [cytosol] + ATP [cytosol] + Thyminose [extracellular] → ADP [cytosol] + Phosphate [cytosol] + H+ [cytosol] + Thyminose [cytosol] | several | 3.6.3.17 | HJBCNJ_16170 or HJBCNJ_22695 | -
Maltose-ABC transport | H2O [cytosol] + ATP [cytosol] + Maltose [extracellular] → ADP [cytosol] + Phosphate [cytosol] + H+ [cytosol] + Maltose [cytosol] | several | 3.6.3.18, 3.6.3.19, 3.A.1.1.- | HJBCNJ_14660 | -
acetoacetate transport via proton symport | H+ [extracellular] + Acetoacetate [extracellular] ⇌ H+ [cytosol] + Acetoacetate [cytosol] | several | - | HJBCNJ_04700 or HJBCNJ_16085 | -
Butyrate transport via proton symport, reversible | H+ [extracellular] + Butyrate [extracellular] ⇌ H+ [cytosol] + Butyrate [cytosol] | several | - | HJBCNJ_04700 or HJBCNJ_16085 | -
Isethionate transport via ABC system | H2O [cytosol] + ATP [cytosol] + Isethionate [extracellular] → ADP [cytosol] + Phosphate [cytosol] + H+ [cytosol] + Isethionate [cytosol] | several | - | HJBCNJ_13860 and HJBCNJ_14275 | -
butanesulfonate transport via ABC system | H2O [cytosol] + ATP [cytosol] + butanesulfonate [extracellular] → ADP [cytosol] + Phosphate [cytosol] + H+ [cytosol] + butanesulfonate [cytosol] | several | - | HJBCNJ_13860 and HJBCNJ_14275 | -
Glycine betaine transport via ABC system | H2O [cytosol] + ATP [cytosol] + BET [extracellular] → ADP [cytosol] + Phosphate [cytosol] + H+ [cytosol] + BET [cytosol] | several | 3.A.1.12.- | HJBCNJ_12530 and HJBCNJ_12535 | -
Inorganic phosphate transporter | Phosphate [cytosol] + H+ [cytosol] → Phosphate [extracellular] + H+ [extracellular] | several | 2.A.20.-.- | HJBCNJ_10900 | -
Gly-Try ABC transporters | H2O [cytosol] + ATP [cytosol] + Gly-Tyr [extracellular] → ADP [cytosol] + Phosphate [cytosol] + H+ [cytosol] + Gly-Tyr [cytosol] | several | 3.A.1.5.- | (HJBCNJ_08170 or HJBCNJ_08175 or HJBCNJ_08270 or HJBCNJ_08280 or HJBCNJ_08285 or HJBCNJ_18945) and (HJBCNJ_04755 or HJBCNJ_08015 or HJBCNJ_09730 or HJBCNJ_09735 or HJBCNJ_09740) and (HJBCNJ_04660 or HJBCNJ_05630 or HJBCNJ_07825 or HJBCNJ_08250 or HJBCNJ_16610) and HJBCNJ_08160 | -
Proton sodium antiport | H+ [cytosol] + Na+ [extracellular] ⇌ H+ [extracellular] + Na+ [cytosol] | several | - | HJBCNJ_04475 or HJBCNJ_04715 or HJBCNJ_08510 or HJBCNJ_09790 or HJBCNJ_16435 or HJBCNJ_17025 or HJBCNJ_17030 or HJBCNJ_02475 or HJBCNJ_02480 | -
nonpolar-amino-acid-transporting ATPase | H2O [cytosol] + ATP [cytosol] + L-Proline [extracellular] → ADP [cytosol] + Phosphate [cytosol] + H+ [cytosol] + L-Proline [cytosol] | several | 3.6.3.22 | HJBCNJ_12530 and HJBCNJ_12535 | -
L-methionine S-oxide transport via ABC system | H2O [cytosol] + ATP [cytosol] + L-Methionine S-oxide [extracellular] → ADP [cytosol] + Phosphate [cytosol] + H+ [cytosol] + L-Methionine S-oxide [cytosol] | several | - | (HJBCNJ_15035 or HJBCNJ_21800) and (HJBCNJ_15010 or HJBCNJ_21805) | -
oligopeptide-transporting ATPase | H2O [cytosol] + ATP [cytosol] + Ala-Leu [extracellular] → ADP [cytosol] + Phosphate [cytosol] + H+ [cytosol] + Ala-Leu [cytosol] | several | 3.6.3.23, 3.A.1.5.- | (HJBCNJ_08170 or HJBCNJ_08175 or HJBCNJ_08270 or HJBCNJ_08280 or HJBCNJ_08285 or HJBCNJ_18945) and (HJBCNJ_04755 or HJBCNJ_08015 or HJBCNJ_09730 or HJBCNJ_09735 or HJBCNJ_09740) and (HJBCNJ_04660 or HJBCNJ_05630 or HJBCNJ_07825 or HJBCNJ_08250 or HJBCNJ_16610) and HJBCNJ_08160 | -
ethanolamine transport in/out via proton symport | H+ [extracellular] + Aminoethanol [extracellular] ⇌ H+ [cytosol] + Aminoethanol [cytosol] | several | 2.A.3.5.- | HJBCNJ_04490 or HJBCNJ_19140 | -
cysteate transport via ABC system | H2O [cytosol] + ATP [cytosol] + L-Cysteate [extracellular] → ADP [cytosol] + Phosphate [cytosol] + H+ [cytosol] + L-Cysteate [cytosol] | several | - | HJBCNJ_13860 and HJBCNJ_14275 | -
oligopeptide-transporting ATPase | H2O [cytosol] + ATP [cytosol] + gly-asp-L [extracellular] → ADP [cytosol] + Phosphate [cytosol] + H+ [cytosol] + gly-asp-L [cytosol] | several | 3.6.3.23 | (HJBCNJ_08170 or HJBCNJ_08175 or HJBCNJ_08270 or HJBCNJ_08280 or HJBCNJ_08285 or HJBCNJ_18945) and (HJBCNJ_04755 or HJBCNJ_08015 or HJBCNJ_09730 or HJBCNJ_09735 or HJBCNJ_09740) and (HJBCNJ_04660 or HJBCNJ_05630 or HJBCNJ_07825 or HJBCNJ_08250 or HJBCNJ_16610) and HJBCNJ_08160 | -
phosphate transport in/out via three Na+ symporter | Phosphate [extracellular] + 3 Na+ [extracellular] → Phosphate [cytosol] + 3 Na+ [cytosol] | several | 2.A.58.-.- | HJBCNJ_08725 or HJBCNJ_10890 | -
MOPS transport via ABC system | H2O [cytosol] + ATP [cytosol] + MOPS [extracellular] → ADP [cytosol] + Phosphate [cytosol] + H+ [cytosol] + MOPS [cytosol] | several | - | HJBCNJ_13860 and HJBCNJ_14275 | -
sulfoacetate transport via ABC system | H2O [cytosol] + ATP [cytosol] + Sulfoacetate [extracellular] → ADP [cytosol] + Phosphate [cytosol] + H+ [cytosol] + Sulfoacetate [cytosol] | several | - | HJBCNJ_13860 and HJBCNJ_14275 | -
Dipeptide transport via ABC system (gly-pro-L) | H2O [cytosol] + ATP [cytosol] + gly-pro-L [extracellular] → ADP [cytosol] + Phosphate [cytosol] + H+ [cytosol] + gly-pro-L [cytosol] | several | 3.A.1.5.- | (HJBCNJ_08170 or HJBCNJ_08175 or HJBCNJ_08270 or HJBCNJ_08280 or HJBCNJ_08285 or HJBCNJ_18945) and (HJBCNJ_04755 or HJBCNJ_08015 or HJBCNJ_09730 or HJBCNJ_09735 or HJBCNJ_09740) and (HJBCNJ_04660 or HJBCNJ_05630 or HJBCNJ_07825 or HJBCNJ_08250 or HJBCNJ_16610) and HJBCNJ_08160 | -
magnesium transport in/out via permease (no H+) | Mg [cytosol] ⇌ Mg [extracellular] | several | 1.A.35.-.- | HJBCNJ_02900 or HJBCNJ_03035 or HJBCNJ_02900 | -
Gly-Leu ABC transporters | H2O [cytosol] + ATP [cytosol] + Gly-Leu [extracellular] → ADP [cytosol] + Phosphate [cytosol] + H+ [cytosol] + Gly-Leu [cytosol] | several | 3.A.1.5.- | (HJBCNJ_08170 or HJBCNJ_08175 or HJBCNJ_08270 or HJBCNJ_08280 or HJBCNJ_08285 or HJBCNJ_18945) and (HJBCNJ_04755 or HJBCNJ_08015 or HJBCNJ_09730 or HJBCNJ_09735 or HJBCNJ_09740) and (HJBCNJ_04660 or HJBCNJ_05630 or HJBCNJ_07825 or HJBCNJ_08250 or HJBCNJ_16610) and HJBCNJ_08160 | -
nonpolar-amino-acid-transporting ATPase | H2O [cytosol] + ATP [cytosol] + L-Isoleucine [extracellular] → ADP [cytosol] + Phosphate [cytosol] + H+ [cytosol] + L-Isoleucine [cytosol] | several | 3.6.3.22 | HJBCNJ_14180 and HJBCNJ_14185 and HJBCNJ_14175 and HJBCNJ_14170 and HJBCNJ_14165 | -
Biotin ABC transporter | H2O [cytosol] + ATP [cytosol] + BIOT [extracellular] → ADP [cytosol] + Phosphate [cytosol] + H+ [cytosol] + BIOT [cytosol] | several | - | HJBCNJ_14930 and (HJBCNJ_04240 or HJBCNJ_05105) | -
Vitamin ABC transport | H2O [cytosol] + ATP [cytosol] + Vitamin B12 [extracellular] → ADP [cytosol] + Phosphate [cytosol] + H+ [cytosol] + Vitamin B12 [cytosol] | several | - | HJBCNJ_08930 and (HJBCNJ_05690 or HJBCNJ_08070 or HJBCNJ_08935 or HJBCNJ_21080 or HJBCNJ_21655) and (HJBCNJ_05685 or HJBCNJ_08075 or HJBCNJ_21075) and (HJBCNJ_05700 or HJBCNJ_08065) and HJBCNJ_08940 | -
Dipeptide transport via ABC system (gly-glu) | H2O [cytosol] + ATP [cytosol] + gly-glu-L [extracellular] → ADP [cytosol] + Phosphate [cytosol] + H+ [cytosol] + gly-glu-L [cytosol] | several | - | (HJBCNJ_08170 or HJBCNJ_08175 or HJBCNJ_08270 or HJBCNJ_08280 or HJBCNJ_08285 or HJBCNJ_18945) and (HJBCNJ_04755 or HJBCNJ_08015 or HJBCNJ_09730 or HJBCNJ_09735 or HJBCNJ_09740) and (HJBCNJ_04660 or HJBCNJ_05630 or HJBCNJ_07825 or HJBCNJ_08250 or HJBCNJ_16610) and HJBCNJ_08160 | -
L-valine transport in via proton symport | H+ [extracellular] + L-Valine [extracellular] ⇌ H+ [cytosol] + L-Valine [cytosol] | several | - | HJBCNJ_14095 or HJBCNJ_14100 | -
methanesulfonate transport via ABC system | H2O [cytosol] + ATP [cytosol] + methanesulfonate [extracellular] → ADP [cytosol] + Phosphate [cytosol] + H+ [cytosol] + methanesulfonate [cytosol] | several | - | HJBCNJ_13860 and HJBCNJ_14275 | -
oligopeptide-transporting ATPase | H2O [cytosol] + ATP [cytosol] + Ala-Gln [extracellular] → ADP [cytosol] + Phosphate [cytosol] + H+ [cytosol] + Ala-Gln [cytosol] | several | 3.6.3.23, 3.A.1.5.- | (HJBCNJ_08170 or HJBCNJ_08175 or HJBCNJ_08270 or HJBCNJ_08280 or HJBCNJ_08285 or HJBCNJ_18945) and (HJBCNJ_04755 or HJBCNJ_08015 or HJBCNJ_09730 or HJBCNJ_09735 or HJBCNJ_09740) and (HJBCNJ_04660 or HJBCNJ_05630 or HJBCNJ_07825 or HJBCNJ_08250 or HJBCNJ_16610) and HJBCNJ_08160 | -
Uracil permease | H+ [extracellular] + Uracil [extracellular] ⇌ H+ [cytosol] + Uracil [cytosol] | several | 2.A.40.-.- | HJBCNJ_03410 or HJBCNJ_03415 or HJBCNJ_03370 or HJBCNJ_17125 | -
Dipeptide transport via ABC system (met-ala) | H2O [cytosol] + ATP [cytosol] + met-L-ala-L [extracellular] → ADP [cytosol] + Phosphate [cytosol] + H+ [cytosol] + met-L-ala-L [cytosol] | several | 3.A.1.5.- | (HJBCNJ_08170 or HJBCNJ_08175 or HJBCNJ_08270 or HJBCNJ_08280 or HJBCNJ_08285 or HJBCNJ_18945) and (HJBCNJ_04755 or HJBCNJ_08015 or HJBCNJ_09730 or HJBCNJ_09735 or HJBCNJ_09740) and (HJBCNJ_04660 or HJBCNJ_05630 or HJBCNJ_07825 or HJBCNJ_08250 or HJBCNJ_16610) and HJBCNJ_08160 | -
nonpolar-amino-acid-transporting ATPase | H2O [cytosol] + ATP [cytosol] + L-Valine [extracellular] → ADP [cytosol] + Phosphate [cytosol] + H+ [cytosol] + L-Valine [cytosol] | several | 3.6.3.22 | HJBCNJ_14180 and HJBCNJ_14185 and HJBCNJ_14175 and HJBCNJ_14170 and HJBCNJ_14165 | -
Dipeptide transport via ABC system (gly-asn) | H2O [cytosol] + ATP [cytosol] + gly-asn-L [extracellular] → ADP [cytosol] + Phosphate [cytosol] + H+ [cytosol] + gly-asn-L [cytosol] | several | 3.A.1.5.- | (HJBCNJ_08170 or HJBCNJ_08175 or HJBCNJ_08270 or HJBCNJ_08280 or HJBCNJ_08285 or HJBCNJ_18945) and (HJBCNJ_04755 or HJBCNJ_08015 or HJBCNJ_09730 or HJBCNJ_09735 or HJBCNJ_09740) and (HJBCNJ_04660 or HJBCNJ_05630 or HJBCNJ_07825 or HJBCNJ_08250 or HJBCNJ_16610) and HJBCNJ_08160 | -
oligopeptide-transporting ATPase | H2O [cytosol] + ATP [cytosol] + Ala-His [extracellular] → ADP [cytosol] + Phosphate [cytosol] + H+ [cytosol] + Ala-His [cytosol] | several | 3.6.3.23, 3.A.1.5.- | (HJBCNJ_08170 or HJBCNJ_08175 or HJBCNJ_08270 or HJBCNJ_08280 or HJBCNJ_08285 or HJBCNJ_18945) and (HJBCNJ_04755 or HJBCNJ_08015 or HJBCNJ_09730 or HJBCNJ_09735 or HJBCNJ_09740) and (HJBCNJ_04660 or HJBCNJ_05630 or HJBCNJ_07825 or HJBCNJ_08250 or HJBCNJ_16610) and HJBCNJ_08160 | -
thiamine transport via ABC system | H2O [cytosol] + ATP [cytosol] + Thiamin [extracellular] → ADP [cytosol] + Phosphate [cytosol] + H+ [cytosol] + Thiamin [cytosol] | several | 7.6.2.p | HJBCNJ_07775 | -
Adenosylcobalamin transport via ABC system (periplasm) | H2O [cytosol] + ATP [cytosol] + Calomide [extracellular] → ADP [cytosol] + Phosphate [cytosol] + H+ [cytosol] + Calomide [cytosol] | several | 3.6.3.33 | HJBCNJ_08930 and (HJBCNJ_05690 or HJBCNJ_08070 or HJBCNJ_08935 or HJBCNJ_21080 or HJBCNJ_21655) and (HJBCNJ_05685 or HJBCNJ_08075 or HJBCNJ_21075) and (HJBCNJ_05700 or HJBCNJ_08065) and HJBCNJ_08940 | -
D-alanyl-D-alanine (DalaDala) transport via ABC system (periplasm) | H2O [cytosol] + ATP [cytosol] + Ala-Ala [extracellular] → ADP [cytosol] + Phosphate [cytosol] + H+ [cytosol] + Ala-Ala [cytosol] | several | 3.6.3.23 | HJBCNJ_07995 and (HJBCNJ_04755 or HJBCNJ_08015 or HJBCNJ_09730 or HJBCNJ_09735 or HJBCNJ_09740) and (HJBCNJ_00535 or HJBCNJ_05640 or HJBCNJ_08005 or HJBCNJ_16585) and (HJBCNJ_07835 or HJBCNJ_08010) and HJBCNJ_05645 and (HJBCNJ_00985 or HJBCNJ_07830) | -
K(+)-importing ATPase | H2O [cytosol] + ATP [cytosol] + K+ [extracellular] → ADP [cytosol] + Phosphate [cytosol] + H+ [cytosol] + K+ [cytosol] | several | 3.6.3.10, 3.6.3.12, 7.2.2.d | HJBCNJ_19110 and HJBCNJ_19105 and HJBCNJ_19115 | -
Cob(1)alamin transport via ABC system (periplasm) | H2O [cytosol] + ATP [cytosol] + Cbl [extracellular] → ADP [cytosol] + Phosphate [cytosol] + H+ [cytosol] + Cbl [cytosol] | several | 3.6.3.33 | HJBCNJ_08930 and (HJBCNJ_05690 or HJBCNJ_08070 or HJBCNJ_08935 or HJBCNJ_21080 or HJBCNJ_21655) and (HJBCNJ_05685 or HJBCNJ_08075 or HJBCNJ_21075) and (HJBCNJ_05700 or HJBCNJ_08065) and HJBCNJ_08940 | -
maltohexaose transport via ABC system (periplasm) | H2O [cytosol] + ATP [cytosol] + Maltohexaose [extracellular] → ADP [cytosol] + Phosphate [cytosol] + H+ [cytosol] + Maltohexaose [cytosol] | several | - | HJBCNJ_14660 | -
Nitrate reductase (Ubiquinol-8) (periplasm) | H+ [extracellular] + Nitrate [cytosol] + Ubiquinol-8 [cytosol] → H2O [cytosol] + Nitrite [cytosol] + Ubiquinone-8 [cytosol] | several | 1.7.99.4 | HJBCNJ_09535 | -
arginine/ornithine antiporter (periplasm) | L-Arginine [extracellular] + Ornithine [cytosol] ⇌ L-Arginine [cytosol] + Ornithine [extracellular] | several | - | HJBCNJ_16895 or HJBCNJ_19420 or HJBCNJ_21565 | -
chloride (Cl-1) transport via diffusion (extracellular to periplasm) | Cl- [extracellular] ⇌ Cl- [cytosol] | several | - | HJBCNJ_03475 | -
Mercury (Hg+2) ABC transporter (periplasm) | H2O [cytosol] + ATP [cytosol] + Hg2+ [cytosol] → ADP [cytosol] + Phosphate [cytosol] + H+ [cytosol] + Hg2+ [extracellular] | several | - | HJBCNJ_00670 or HJBCNJ_01915 or HJBCNJ_07620 or HJBCNJ_14490 or HJBCNJ_14995 or HJBCNJ_16600 or HJBCNJ_17645 or HJBCNJ_18375 or HJBCNJ_21880 | -
rxa45615_c | 2 H+ [cytosol] + 3 Na+ [cytosol] + 2 Reducedferredoxin [cytosol] + Methanophenazine [cytosol] ⇌ 2 H+ [extracellular] + 3 Na+ [extracellular] + 2 Oxidizedferredoxin [cytosol] + Dihydromethanophenazine [cytosol] | several | - | HJBCNJ_19260 or HJBCNJ_19265 or HJBCNJ_21625 or HJBCNJ_19275 or HJBCNJ_21530 or HJBCNJ_21615 or HJBCNJ_19255 or HJBCNJ_19250 or HJBCNJ_19270 or HJBCNJ_21620 | -
Methanethiol Transport | MTTL [extracellular] ⇌ MTTL [cytosol] | several | - | - | -
pyruvate reversible transport via proton symport | Pyruvate [extracellular] + H+ [extracellular] ⇌ Pyruvate [cytosol] + H+ [cytosol] | several | - | - | -
H2Ot5 | H2O [extracellular] ⇌ H2O [cytosol] | several | - | - | -
Ammonia transport via diffusion | NH3 [extracellular] ⇌ NH3 [cytosol] | several | - | - | -
Tetrathionate transport in via proton symport | H+ [extracellular] + Tetrathionate [extracellular] ⇌ H+ [cytosol] + Tetrathionate [cytosol] | several | - | - | -
acetate reversible transport via proton symport | Acetate [extracellular] + H+ [extracellular] ⇌ Acetate [cytosol] + H+ [cytosol] | several | 2.A.1.13.- | - | -
ATP phosphohydrolase (ferric-ion-transporting) | H2O [cytosol] + ATP [cytosol] + fe3 [extracellular] → ADP [cytosol] + Phosphate [cytosol] + H+ [cytosol] + fe3 [cytosol] | several | 3.6.3.30, 7.2.2.e | - | -
O2 transport via diffusion | O2 [extracellular] → O2 [cytosol] | several | - | - | -
CO2 transporter via diffusion | CO2 [extracellular] ⇌ CO2 [cytosol] | several | - | - | -
ethanol transport via diffusion (extracellular to periplasm) | Ethanol [cytosol] ⇌ Ethanol [extracellular] | several | - | - | -
TrnRxn_cpd03662 | n-Butanol [cytosol] ⇌ n-Butanol [extracellular] | several | - | - | -
acetaldehyde transport via diffusion (extracellular to periplasm) | Acetaldehyde [cytosol] ⇌ Acetaldehyde [extracellular] | several | - | - | -
hydrogen transport via diffusion (extracellular to periplasm) | H2 [cytosol] ⇌ H2 [extracellular] | several | - | - | -
D-lactate transport via proton symport (periplasm) | H+ [extracellular] + D-Lactate [extracellular] ⇌ H+ [cytosol] + D-Lactate [cytosol] | several | - | - | -
(R)-Propane-1,2-diol transport via diffusion (extracellular to periplasm) | (R)-1,2-Propanediol [cytosol] ⇌ (R)-1,2-Propanediol [extracellular] | several | - | - | -
h2s transport (periplasm) | H2S [cytosol] ⇌ H2S [extracellular] | several | - | - | -
sulfite transport via diffusion (extracellular to periplasm) | Sulfite [cytosol] ⇌ Sulfite [extracellular] | several | - | - | -
thiosulfate transport via diffusion (extracellular to periplasm) | H2S2O3 [cytosol] ⇌ H2S2O3 [extracellular] | several | - | - | -
melibiose transport in via symport | H+ [extracellular] + Melibiose [extracellular] → H+ [cytosol] + Melibiose [cytosol] | several | - | - | -
Glycoaldehydye reversible transport | Glycolaldehyde [cytosol] → Glycolaldehyde [extracellular] | several | - | - | -
sulfate-transporting ATPase | H2O [cytosol] + ATP [cytosol] + Sulfate [extracellular] → ADP [cytosol] + Phosphate [cytosol] + Sulfate [cytosol] + H+ [cytosol] | several | 3.6.3.25 | - | -
Tetrathionate oxidase, cytochrome-c reducing | 4 Sulfate [cytosol] + 20 H+ [extracellular] + 7 Cytochrome c2+ [cytosol] → 10 H2O [cytosol] + Tetrathionate [cytosol] + 7 Cytochrome c3+ [cytosol] | several | - | - | -
Copper transport via ABC system | H2O [cytosol] + ATP [cytosol] + Cu2+ [extracellular] → ADP [cytosol] + Phosphate [cytosol] + Cu2+ [cytosol] + H+ [cytosol] | several | - | HJBCNJ_00670 or HJBCNJ_01915 or HJBCNJ_07620 or HJBCNJ_14490 or HJBCNJ_14995 or HJBCNJ_16600 or HJBCNJ_17645 or HJBCNJ_18375 or HJBCNJ_21880 | -
Copper-transporting ATPase | H2O [cytosol] + ATP [cytosol] + Cu2+ [cytosol] → ADP [cytosol] + Phosphate [cytosol] + Cu2+ [extracellular] + H+ [cytosol] | several | 3.6.3.-, 3.6.3.4, 3.A.3.-.- | HJBCNJ_00670 or HJBCNJ_01915 or HJBCNJ_07620 or HJBCNJ_14490 or HJBCNJ_14995 or HJBCNJ_16600 or HJBCNJ_17645 or HJBCNJ_18375 or HJBCNJ_21880 | -
iron (II) transport via ABC system | H2O [cytosol] + ATP [cytosol] + Fe2+ [extracellular] → ADP [cytosol] + Phosphate [cytosol] + H+ [cytosol] + Fe2+ [cytosol] | several | - | HJBCNJ_14410 or HJBCNJ_19980 | -
iron (II) transport via diffusion (extracellular to periplasm) | Fe2+ [cytosol] ⇌ Fe2+ [extracellular] | several | - | HJBCNJ_14410 or HJBCNJ_19980 or HJBCNJ_00025 or HJBCNJ_00625 or HJBCNJ_14410 or HJBCNJ_19980 | -
formate transport in via proton symport | Formate [extracellular] + H+ [extracellular] ⇌ Formate [cytosol] + H+ [cytosol] | several | - | HJBCNJ_12710 | -
TRANS-RXN-213.ce | Formate [cytosol] + Oxalate [extracellular] ⇌ Formate [extracellular] + Oxalate [cytosol] | several | - | HJBCNJ_18655 | -
Cobalt-ABC transport | H2O [cytosol] + ATP [cytosol] + Co2+ [extracellular] → ADP [cytosol] + Phosphate [cytosol] + H+ [cytosol] + Co2+ [cytosol] | several | - | HJBCNJ_02550 and HJBCNJ_02530 and HJBCNJ_02525 and HJBCNJ_02545 | -
cobalt (Co+2) transport via diffusion (extracellular to periplasm) | Co2+ [cytosol] ⇌ Co2+ [extracellular] | several | - | HJBCNJ_02900 | -
monosaccharide-transporting ATPase | H2O [cytosol] + ATP [cytosol] + D-Ribose [extracellular] → ADP [cytosol] + Phosphate [cytosol] + H+ [cytosol] + D-Ribose [cytosol] | several | 3.6.3.17 | (HJBCNJ_16170 or HJBCNJ_22695) and HJBCNJ_02715 | -
D-ribose transport out via ABC system | H2O [cytosol] + ATP [cytosol] + D-Ribose [cytosol] → ADP [cytosol] + Phosphate [cytosol] + H+ [cytosol] + D-Ribose [extracellular] | several | 3.A.1.2.- | HJBCNJ_16170 or HJBCNJ_22695 | -
cytochrome-bd oxidase (2 protons translocated) | 0.5 O2 [cytosol] + 4 H+ [cytosol] + cytochrome-bd-red [cytosol] → H2O [cytosol] + 2 H+ [extracellular] + cytochrome-bd-ox [cytosol] | several | - | HJBCNJ_04040 or HJBCNJ_19895 | -
cytochrome-bd reductase (ubiquinol: 2 protons) | Ubiquinol-8 [cytosol] + cytochrome-bd-ox [cytosol] → 2 H+ [extracellular] + Ubiquinone-8 [cytosol] + cytochrome-bd-red [cytosol] | several | - | HJBCNJ_04040 or HJBCNJ_19895 | -
cytochrome-bd reductase (menaquinol: 2 protons) | Menaquinol 8 [cytosol] + cytochrome-bd-ox [cytosol] → 2 H+ [extracellular] + Menaquinone 8 [cytosol] + cytochrome-bd-red [cytosol] | several | - | HJBCNJ_04040 or HJBCNJ_19895 | -

Genes: HJBCNJ_16495, HJBCNJ_20940, HJBCNJ_15035, HJBCNJ_21800, HJBCNJ_15010, HJBCNJ_21805, HJBCNJ_00670, HJBCNJ_01915, HJBCNJ_07620, HJBCNJ_14490, HJBCNJ_14995, HJBCNJ_16600, HJBCNJ_17645, HJBCNJ_18375, HJBCNJ_21880, HJBCNJ_08170, HJBCNJ_08175, HJBCNJ_08270, HJBCNJ_08280, HJBCNJ_08285, HJBCNJ_18945, HJBCNJ_04755, HJBCNJ_08015, HJBCNJ_09730, HJBCNJ_09735, HJBCNJ_09740, HJBCNJ_04660, HJBCNJ_05630, HJBCNJ_07825, HJBCNJ_08250, HJBCNJ_16610, HJBCNJ_08160, HJBCNJ_10900, HJBCNJ_14655, HJBCNJ_14645, HJBCNJ_16625, HJBCNJ_16650, HJBCNJ_19325, HJBCNJ_15525, HJBCNJ_14180, HJBCNJ_14185, HJBCNJ_14175, HJBCNJ_14170, HJBCNJ_14165, HJBCNJ_14095, HJBCNJ_14100, HJBCNJ_03650, HJBCNJ_07995, HJBCNJ_00535, HJBCNJ_05640, HJBCNJ_08005, HJBCNJ_16585, HJBCNJ_07835, HJBCNJ_08010, HJBCNJ_05645, HJBCNJ_00985, HJBCNJ_07830, HJBCNJ_04625, HJBCNJ_08345, HJBCNJ_14525, HJBCNJ_16110, HJBCNJ_16140, HJBCNJ_16825, HJBCNJ_17960, HJBCNJ_04765, HJBCNJ_08260, HJBCNJ_18950, HJBCNJ_04760, HJBCNJ_08265, HJBCNJ_17950, HJBCNJ_17955, HJBCNJ_17965, HJBCNJ_17970, HJBCNJ_13860, HJBCNJ_14275, HJBCNJ_14410, HJBCNJ_19980, HJBCNJ_21900, HJBCNJ_21895, HJBCNJ_17245, HJBCNJ_17235, HJBCNJ_17250, HJBCNJ_17240, HJBCNJ_00990, HJBCNJ_02960, HJBCNJ_05480, HJBCNJ_05635, HJBCNJ_07305, HJBCNJ_09480, HJBCNJ_11060, HJBCNJ_12230, HJBCNJ_13840, HJBCNJ_14290, HJBCNJ_14430, HJBCNJ_14660, HJBCNJ_17515, HJBCNJ_17600, HJBCNJ_17630, HJBCNJ_17860, HJBCNJ_17865, HJBCNJ_18050, HJBCNJ_18795, HJBCNJ_20290, HJBCNJ_15015, HJBCNJ_21810, HJBCNJ_09110, HJBCNJ_08105, HJBCNJ_08095, HJBCNJ_22160, HJBCNJ_22170, HJBCNJ_22155, HJBCNJ_22165, HJBCNJ_12615, HJBCNJ_21205, HJBCNJ_12625, HJBCNJ_12610, HJBCNJ_21200, HJBCNJ_03040, HJBCNJ_20965, HJBCNJ_07395, HJBCNJ_08155, HJBCNJ_18860, HJBCNJ_07390, HJBCNJ_08150, HJBCNJ_16615, HJBCNJ_18855, HJBCNJ_17125, HJBCNJ_13235, HJBCNJ_03410, HJBCNJ_03415, HJBCNJ_07680, HJBCNJ_11095, HJBCNJ_05700, HJBCNJ_08065, HJBCNJ_08930, HJBCNJ_16170, HJBCNJ_22695, HJBCNJ_04700, HJBCNJ_16085, HJBCNJ_12530, HJBCNJ_12535, HJBCNJ_12710, HJBCNJ_04475, HJBCNJ_04715, HJBCNJ_08510, HJBCNJ_09790, HJBCNJ_16435, HJBCNJ_17025, HJBCNJ_17030, HJBCNJ_02475, HJBCNJ_02480, HJBCNJ_02550, HJBCNJ_02530, HJBCNJ_02525, HJBCNJ_02545, HJBCNJ_04490, HJBCNJ_19140, HJBCNJ_08725, HJBCNJ_10890, HJBCNJ_02715, HJBCNJ_02900, HJBCNJ_03035, HJBCNJ_14930, HJBCNJ_04240, HJBCNJ_05105, HJBCNJ_05690, HJBCNJ_08070, HJBCNJ_08935, HJBCNJ_21080, HJBCNJ_21655, HJBCNJ_05685, HJBCNJ_08075, HJBCNJ_21075, HJBCNJ_08940, HJBCNJ_03370, HJBCNJ_07775, HJBCNJ_04040, HJBCNJ_19895, HJBCNJ_00025, HJBCNJ_00625, HJBCNJ_19110, HJBCNJ_19105, HJBCNJ_19115, HJBCNJ_18655, HJBCNJ_09535, HJBCNJ_16895, HJBCNJ_19420, HJBCNJ_21565, HJBCNJ_03475, HJBCNJ_01345, HJBCNJ_01350, HJBCNJ_14580, HJBCNJ_18040, HJBCNJ_19260, HJBCNJ_19265, HJBCNJ_21625, HJBCNJ_19275, HJBCNJ_21530, HJBCNJ_21615, HJBCNJ_19255, HJBCNJ_19250, HJBCNJ_19270, HJBCNJ_21620